Path2Models BMID000000141675: Retinol metabolism
Organism: Streptomyces sp. SirexAA-E
2 reactions and 1 gene.
The model assigns no subsystems; reactions are grouped by the KEGG pathway of their KEGG reaction, so a group may be only a fragment of its pathway. Arrows are two-way because the pipeline did not curate directions.

1. retinol:NAD+ oxidoreductase, EC 1.1.1.1, 1.1.1.105
   H(+) + NADH(2-) + retinal <-> all-trans-retinol + NAD(+)  (intracellular)
   Genes: SACTE_6099

2. retinol: NADP+ oxidoreductase, EC 1.1.1.-, 1.1.1.105, 1.1.1.300
   H(+) + retinal + NADPH <-> all-trans-retinol + NADP(+)  (intracellular)
   Genes: SACTE_6099